AGORA2 Streptococcus mutans TCI 96: Glycine, serine, alanine, and threonine metabolism
Organism: Streptococcus mutans TCI 96
13 reactions and 23 genes.

1. aspartate kinase, irreversible
   L-aspartate + ATP → 4-Phospho-L-aspartate + ADP  (cytosol)
   Genes: K5M_RS0107425 or (WP_019323546.1 or K5M_RS0102815)

2. aspartate-semialdehyde dehydrogenase, EC 1.2.1.11
   L-Aspartate 4-semialdehyde + Nicotinamide adenine dinucleotide phosphate + hydrogenphosphate ⇌ 4-Phospho-L-aspartate + proton + Nicotinamide adenine dinucleotide phosphate - reduced  (cytosol)
   Genes: (WP_002264294.1 or K5M_RS0104225) or (K5M_RS0104225 or WP_002264294.1)
   MetaNetX MNXR832

3. choline dehydrogenase, EC 1.1.1.-, 1.1.1.1
   Choline + Nicotinamide adenine dinucleotide → betaine aldehyde + proton + Nicotinamide adenine dinucleotide - reduced  (cytosol)
   Genes: K5M_RS0100580 or K5M_RS0107900
   Rhea 33054; KEGG R08557; MetaNetX MNXR96697

4. glycine cleavage complex, EC 2.1.2.10
   S-Aminomethyldihydrolipoylprotein + 5,6,7,8-Tetrahydrofolate → Dihydrolipolprotein + 5,10-Methylenetetrahydrofolate + Ammonium  (cytosol)
   Genes: K5M_RS0100200 or WP_002274467.1
   MetaNetX MNXR82977

5. Glycine Hydroxymethyltransferase, Reversible, EC 2.1.2.1
   L-serine + 5,6,7,8-Tetrahydrofolate ⇌ Glycine + Water + 5,10-Methylenetetrahydrofolate  (cytosol)
   Genes: WP_002266756.1 or K5M_RS0104660
   Rhea 15484; KEGG R00945; MetaNetX MNXR100142

6. homoserine dehydrogenase (NADH), EC 1.1.1.3
   L-homoserine + Nicotinamide adenine dinucleotide ⇌ L-Aspartate 4-semialdehyde + proton + Nicotinamide adenine dinucleotide - reduced  (cytosol)
   Genes: (I6L88_RS04515 [WP_002269948.1] or K5M_RS0104115) or (I6L88_RS04515 [WP_002269948.1] or K5M_RS0104115)
   MetaNetX MNXR3044

7. homoserine dehydrogenase (NADPH), EC 1.1.1.3
   L-homoserine + Nicotinamide adenine dinucleotide phosphate ⇌ L-Aspartate 4-semialdehyde + proton + Nicotinamide adenine dinucleotide phosphate - reduced  (cytosol)
   Genes: (I6L88_RS04515 [WP_002269948.1] or K5M_RS0104115) or (I6L88_RS04515 [WP_002269948.1] or K5M_RS0104115)
   MetaNetX MNXR3045

8. homoserine kinase, EC 2.7.1.39
   ATP + L-homoserine → ADP + proton + O-phosphonato-L-homoserine(2-)  (cytosol)
   Genes: K5M_RS0104120 or thrB [WP_002264309.1]
   Rhea 13988; KEGG R01771; MetaNetX MNXR100737

9. Threonine Synthase, EC 4.2.3.1
   Water + O-phosphonato-L-homoserine(2-) → hydrogenphosphate + L-threonine  (cytosol)
   Genes: WP_019323442.1 or K5M_RS0100310
   KEGG R01466; MetaNetX MNXR104846

10. L-Threonine Deaminase, EC 4.3.1.19
   L-threonine → 2-Oxobutanoate + Ammonium  (cytosol)
   Genes: K5M_RS0100885 or WP_002262759.1
   KEGG R00996; MetaNetX MNXR104714

11. 3-Phospho-D-glycerateNAD+ 2-oxidoreductase, EC 1.1.1.95
   3-Phospho-D-glycerate + Nicotinamide adenine dinucleotide ⇌ 3-phosphonatooxypyruvate(3-) + proton + Nicotinamide adenine dinucleotide - reduced  (cytosol)
   Genes: WP_002265966.1 or K5M_RS0106975
   MetaNetX MNXR4184

12. Phosphoserine Transaminase, EC 2.6.1.52
   3-phosphonatooxypyruvate(3-) + L-glutamate → 2-Oxoglutarate + O-Phospho-L-serine  (cytosol)
   Genes: K5M_RS0106990
   Rhea 14332; KEGG R04173; MetaNetX MNXR103225

13. Phosphoserine Phosphatase (L-Serine), EC 3.1.3.3
   Water + O-Phospho-L-serine → hydrogenphosphate + L-serine  (cytosol)
   Genes: K5M_RS0105465
   Rhea 21211; KEGG R00582; MetaNetX MNXR103260